One subsystem of 856.21 (emmamglass/Bacterial_Pathogens_GENRE_Database), a genome-scale metabolic model of Fusobacterium varium: 14 reactions and 21 genes.
The model file names no subsystems; reactions are grouped by the subsystem or pathway that their identifiers have in BiGG, VMH, KEGG or MetaCyc, so a group may be only a fragment of its pathway.
The model names genes by KEGG entries, such as lra:LRHK_640. These are probably homologs, not this organism's own genes.

1. Protein-N(pai)-phosphohistidine:sugar N(pai)-phosphotransferase, EC 2.7.1.69
   beta-Lactose + Protein N-pros-phosphohistidine ⇌ Lactose-6-phosphate + Protein histidine  (cytosol)
   Genes: lra:LRHK_640 or avs:AWM76_08810 or sri:SELR_04240

2. Protein-N(pai)-phosphohistidine:N-Acetyl-D-galactosamine N(pai)-phosphotransferase, EC 2.7.1.69
   N-Acetyl-beta-D-galactosamine + Protein N-pros-phosphohistidine ⇌ N-Acetyl-D-galactosamine 6-phosphate + Protein histidine  (cytosol)
   Genes: cbut:ATN24_03465

3. Protein-N(pai)-phosphohistidine:sugar N(pai)-phosphotransferase, EC 2.7.1.69
   Dulcose + Protein N-pros-phosphohistidine ⇌ Galactitol 1-phosphate + Protein histidine  (cytosol)
   Genes: fva:FV113G1_16360 or fva:FV113G1_16350 or fva:FV113G1_16370

4. Protein-N(Pai)-Phosphohistidine:D-Galactosamine N(Pai)-Phosphotransferase, EC 2.7.1.69
   D-Chondrosamine + Protein N-pros-phosphohistidine ⇌ D-Galactosamine 6-phosphate + Protein histidine  (cytosol)
   Genes: ppe:PEPE_0171

5. D-Galactonate hydro-lyase, EC 4.2.1.6
   D-Galactonate → 2-Dehydro-3-deoxy-D-galactonate + H2O  (cytosol)
   Genes: ful:C4N20_08850

6. ATP:2-dehydro-3-deoxy-galactonokinase, EC 2.7.1.178, 2.7.1.58
   ATP + 2-Dehydro-3-deoxy-D-galactonate ⇌ ADP + H+ + 2-Dehydro-3-deoxy-D-galactonate 6-phosphate  (cytosol)
   Genes: ful:C4N20_08825

7. 4-epimerase, EC 5.1.3.2
   UDP-glucose ⇌ UDP-galactose  (cytosol)
   Genes: fva:FV113G1_09230 or pnp:IJ22_15260 or cbol:CGC65_26310 or hcv:FTV88_1153 or ful:C4N20_09360 or cdy:F3K33_13220

8. UDPglucose:alpha-D-galactose-1-phosphate uridylyltransferase, EC 2.7.7.12
   UDP-glucose + D-Galactose 1-phosphate ⇌ UDP-galactose + Glucose-1-phosphate  (cytosol)
   Genes: ful:C4N20_09365

9. ATP:D-tagatose-6-phosphate 1-phosphotransferase, EC 2.7.1.11, 2.7.1.144, 2.7.1.56
   D-Tagatose 6-phosphate + ATP ⇌ D-Tagatose 1,6-biphosphate + ADP + H+  (cytosol)
   Genes: ful:C4N20_07350 or fva:FV113G1_07120

10. D-Tagatose 1,6-Bisphosphate D-Glyceraldehyde-3-Phosphate-Lyase (Glycerone-Phosphate-Forming), EC 4.1.2.40
   D-Tagatose 1,6-biphosphate ⇌ Glycerone-phosphate + Glyceraldehyde3-phosphate  (cytosol)
   Genes: ful:C4N20_07345

11. CTP:D-Tagatose 6-phosphate 1-phosphotransferase, EC 2.7.1.11
   CTP + D-Tagatose 6-phosphate ⇌ H+ + CDP + D-Tagatose 1,6-biphosphate  (cytosol)
   Genes: fva:FV113G1_07120

12. ITP:D-Tagatose 6-phosphate 1-phosphotransferase, EC 2.7.1.11
   ITP + D-Tagatose 6-phosphate ⇌ H+ + IDP + D-Tagatose 1,6-biphosphate  (cytosol)
   Genes: fva:FV113G1_07120

13. UTP:D-Tagatose 6-phosphate 1-phosphotransferase, EC 2.7.1.11
   UTP + D-Tagatose 6-phosphate ⇌ UDP + H+ + D-Tagatose 1,6-biphosphate  (cytosol)
   Genes: fva:FV113G1_07120

14. ATP:D-galactose 1-phosphotransferase, EC 2.7.1.6
   Galactose + ATP ⇌ D-Galactose 1-phosphate + ADP + H+  (cytosol)
   Genes: ful:C4N20_09370

Subsystem: Galactose metabolism